coumarins biosynthesis (engineered) in an organism or community that the file does not name
Subsystem of B_wexlerae (DriesClose/Validation-PaRMMoSaHN), a genome-scale metabolic model of an organism or community that the file does not name. It holds 3 reactions and 2 genes.

reaction | equation | compartment | EC | gene rule | PMID
rxn01426_c0: S-Adenosyl-L-methionine:caffeoyl-CoA 3-O-methyltransferase | S-Adenosyl-L-methionine + Caffeoyl-CoA <=> H+ + S-Adenosyl-homocysteine + Feruloyl-CoA | cytosol | 2.1.1.104 | KMAKEL_15110 | -
rxn04432_c0: S-adenosyl-L-methionine:caffeoyl-CoA 3-O-methyltransferase | S-Adenosyl-L-methionine + 5-Hydroxyferuloyl-CoA <=> 2 H+ + S-Adenosyl-homocysteine + Sinapoyl-CoA | cytosol | 2.1.1.104 | KMAKEL_15110 | -
rxn01571_c0: Ferulate:CoA ligase (AMP-forming) | ATP + CoA + Ferulate => PPi + H+ + AMP + Feruloyl-CoA | cytosol | 6.2.1.34 | KMAKEL_13825 | -